Metabolic pathways - Methylobacterium aquaticum (part 10 of 10)
KEGG pathway maqu01100
Organism: Methylobacterium aquaticum (Prokaryotes > Bacteria > Alphaproteobacteria > Methylobacterium)
Projected from a reference pathway through KEGG orthologs, so not all of it need apply to this organism.

Further reactions
(R)-S-Lactoylglutathione <=> Methylglyoxal. (R)-S-Lactoylglutathione <=> Glutathione + Methylglyoxal (R02530, EC 4.4.1.5). Catalysed by lactoylglutathione lyase: gloA (Maq22A_c02180), Maq22A_c05260, gloA (Maq22A_c20785).
beta-D-Fructose 6-phosphate <=> alpha-D-Glucose 6-phosphate. alpha-D-Glucose 6-phosphate <=> beta-D-Fructose 6-phosphate (R02740, EC 5.3.1.9). Catalysed by transaldolase / glucose-6-phosphate isomerase: mipB.
2-Deoxy-D-ribose 1-phosphate <=> 2-Deoxy-D-ribose 5-phosphate (R02749, EC 5.4.2.7). Catalysed by phosphopentomutase: deoB.
2-Deoxy-D-ribose 5-phosphate <=> D-Glyceraldehyde 3-phosphate. 2-Deoxy-D-ribose 5-phosphate <=> D-Glyceraldehyde 3-phosphate + Acetaldehyde (R01066, EC 4.1.2.4). Catalysed by deoxyribose-phosphate aldolase: deoC (Maq22A_c08195).
2-Deoxy-D-ribose 5-phosphate <=> Deoxyribose. 2-Deoxy-D-ribose 5-phosphate + ADP <=> Deoxyribose + ATP (R02750, EC 2.7.1.15). Catalysed by ribokinase: rbsK.
3-Oxoacyl-[acyl-carrier protein] <=> (3R)-3-Hydroxyacyl-[acyl-carrier protein]. (3R)-3-Hydroxyacyl-[acyl-carrier protein] + NADP+ <=> 3-Oxoacyl-[acyl-carrier protein] + NADPH + H+ (R02767, EC 1.1.1.100). Catalysed by 3-oxoacyl-[acyl-carrier protein] reductase: fabG.
(3R)-3-Hydroxyacyl-[acyl-carrier protein] <=> trans-2,3-Dehydroacyl-[acyl-carrier protein]. (3R)-3-Hydroxyacyl-[acyl-carrier protein] <=> trans-2,3-Dehydroacyl-[acyl-carrier protein] + H2O (R10208, EC 4.2.1.59). Catalysed by 3-hydroxyacyl-[acyl-carrier protein] dehydratase / trans-2-decenoyl-[acyl-carrier protein] isomerase: fabA; 3-hydroxyacyl-[acyl-carrier-protein] dehydratase: fabA.
UDP-N-acetylmuramoyl-L-alanine <=> UDP-N-acetylmuramoyl-L-alanyl-D-glutamate. ATP + UDP-N-acetylmuramoyl-L-alanine + D-Glutamate <=> ADP + Orthophosphate + UDP-N-acetylmuramoyl-L-alanyl-D-glutamate (R02783, EC 6.3.2.9). Catalysed by UDP-N-acetylmuramoylalanine--D-glutamate ligase: murD (Maq22A_c02230).
UDP-N-acetylmuramoyl-L-alanyl-gamma-D-glutamyl-L-lysine <=> UDPMurNAc(oyl-L-Ala-D-gamma-Glu-L-Lys-D-Ala-D-Ala). ATP + UDP-N-acetylmuramoyl-L-alanyl-gamma-D-glutamyl-L-lysine + D-Alanyl-D-alanine <=> ADP + Orthophosphate + UDPMurNAc(oyl-L-Ala-D-gamma-Glu-L-Lys-D-Ala-D-Ala) (R04573, EC 6.3.2.10). Catalysed by UDP-N-acetylmuramoyl-tripeptide--D-alanyl-D-alanine ligase: murF.
UDPMurNAc(oyl-L-Ala-D-gamma-Glu-L-Lys-D-Ala-D-Ala) <=> MurAc(oyl-L-Ala-D-gamma-Glu-L-Lys-D-Ala-D-Ala)-diphospho-undecaprenol. UDPMurNAc(oyl-L-Ala-D-gamma-Glu-L-Lys-D-Ala-D-Ala) + di-trans,poly-cis-Undecaprenyl phosphate <=> UMP + MurAc(oyl-L-Ala-D-gamma-Glu-L-Lys-D-Ala-D-Ala)-diphospho-undecaprenol (R05629, EC 2.7.8.13). Catalysed by phospho-N-acetylmuramoyl-pentapeptide-transferase: rfe.
MurAc(oyl-L-Ala-D-gamma-Glu-L-Lys-D-Ala-D-Ala)-diphospho-undecaprenol <=> Undecaprenyl-diphospho-N-acetylmuramoyl-(N-acetylglucosamine)-L-alanyl-gamma-D-glutamyl-L-lysyl-D-alanyl-D-alanine. MurAc(oyl-L-Ala-D-gamma-Glu-L-Lys-D-Ala-D-Ala)-diphospho-undecaprenol + UDP-N-acetyl-alpha-D-glucosamine <=> Undecaprenyl-diphospho-N-acetylmuramoyl-(N-acetylglucosamine)-L-alanyl-gamma-D-glutamyl-L-lysyl-D-alanyl-D-alanine + UDP (R05662, EC 2.4.1.227). Catalysed by UDP-N-acetylglucosamine--N-acetylmuramyl-(pentapeptide) pyrophosphoryl-undecaprenol N-acetylglucosamine transferase: Maq22A_1p31510, murG.
XTP <=> Xanthosine 5'-phosphate. XTP + H2O <=> Xanthosine 5'-phosphate + Diphosphate (R02720, EC 3.6.1.66). Catalysed by XTP/dITP diphosphohydrolase: Maq22A_c15365.
5-Hydroxyindoleacetaldehyde <=> Serotonin. Serotonin + H2O + Oxygen <=> 5-Hydroxyindoleacetaldehyde + Ammonia + Hydrogen peroxide (R02908, EC 1.4.3.4). Catalysed by monoamine oxidase: Maq22A_c24740.
Pantetheine <=> Pantetheine 4'-phosphate. ATP + Pantetheine <=> ADP + Pantetheine 4'-phosphate (R02971, EC 2.7.1.33). Catalysed by type I pantothenate kinase: coaA.
UDP-N-acetylmuramoyl-L-alanine <=> UDP-N-acetylmuramate. ATP + UDP-N-acetylmuramate + L-Alanine <=> ADP + Orthophosphate + UDP-N-acetylmuramoyl-L-alanine (R03193, EC 6.3.2.8). Catalysed by UDP-N-acetylmuramate--alanine ligase: murC (Maq22A_c12410).
O-Acetyl-L-homoserine <=> L-Cystathionine. O-Acetyl-L-homoserine + L-Cysteine <=> L-Cystathionine + Acetate (R03217, EC 2.5.1.48). Catalysed by cystathionine gamma-synthase: metC.
4-Trimethylammoniobutanal <=> 4-Trimethylammoniobutanoate. 4-Trimethylammoniobutanal + NAD+ + H2O <=> 4-Trimethylammoniobutanoate + NADH + H+ (R03283, EC 1.2.1.3). Catalysed by aldehyde dehydrogenase (NAD+): putA.
2-Carboxy-2,5-dihydro-5-oxofuran-2-acetate <=> 3-Carboxy-cis,cis-muconate (R03307, EC 5.5.1.2). Catalysed by 3-carboxy-cis,cis-muconate cycloisomerase: Maq22A_2p40750, purB (Maq22A_c03905).
3-Carboxy-cis,cis-muconate <=> 3,4-Dihydroxybenzoate. 3,4-Dihydroxybenzoate + Oxygen <=> 3-Carboxy-cis,cis-muconate (R01631, EC 1.13.11.3). Catalysed by protocatechuate 3,4-dioxygenase, alpha subunit: pcaH (Maq22A_c03915); protocatechuate 3,4-dioxygenase, beta subunit: pcaH (Maq22A_c03920).
(R)-3-(4-Hydroxyphenyl)lactate <=> 3-(4-Hydroxyphenyl)pyruvate. (R)-3-(4-Hydroxyphenyl)lactate + NAD+ <=> 3-(4-Hydroxyphenyl)pyruvate + NADH + H+ (R03337, EC 1.1.1.237). Catalysed by hydroxycarboxylate dehydrogenase B: Maq22A_c16540.
(R)-3-(4-Hydroxyphenyl)lactate <=> 3-(4-Hydroxyphenyl)pyruvate. (R)-3-(4-Hydroxyphenyl)lactate + NADP+ <=> 3-(4-Hydroxyphenyl)pyruvate + NADPH + H+ (R03339, EC 1.1.1.237). Catalysed by hydroxycarboxylate dehydrogenase B: Maq22A_c16540.
2-Carboxy-2,5-dihydro-5-oxofuran-2-acetate <=> 2-Oxo-2,3-dihydrofuran-5-acetate. 2-Carboxy-2,5-dihydro-5-oxofuran-2-acetate <=> 2-Oxo-2,3-dihydrofuran-5-acetate + CO2 (R03470, EC 4.1.1.44). Catalysed by 4-carboxymuconolactone decarboxylase: Maq22A_c21125, Maq22A_c22715; 3-oxoadipate enol-lactonase / 4-carboxymuconolactone decarboxylase: mhpC.
2',3'-Cyclic AMP <=> 3'-AMP. 2',3'-Cyclic AMP + H2O <=> 3'-AMP (R03537, EC 3.1.4.16). Catalysed by 2',3'-cyclic-nucleotide 2'-phosphodiesterase: Maq22A_c10035.
3'-AMP <=> Adenosine. 3'-AMP + H2O <=> Adenosine + Orthophosphate (R01562, EC 3.1.3.6). Catalysed by 5'/3'-nucleotidase: surE.
2',3'-Cyclic UMP <=> 3'-UMP. 2',3'-Cyclic UMP + H2O <=> 3'-UMP (R03538, EC 3.1.4.16). Catalysed by 2',3'-cyclic-nucleotide 2'-phosphodiesterase: Maq22A_c10035.
3'-UMP <=> Uridine. 3'-UMP + H2O <=> Uridine + Orthophosphate (R01877, EC 3.1.3.6). Catalysed by 5'/3'-nucleotidase: surE.
Cyanate <=> Carbamate. Cyanate + H+ + HCO3- <=> CO2 + Carbamate (R03546, EC 4.2.1.104). Catalysed by cyanate lyase: cynS (Maq22A_1p31540), cynS (Maq22A_2p40090), cynS (Maq22A_c20315).
Carbamate <=> Carbamoyl phosphate. ATP + Carbamate <=> ADP + Carbamoyl phosphate (R01395, EC 6.3.5.5). Catalysed by carbamoyl-phosphate synthase large subunit: carB; carbamoyl-phosphate synthase small subunit: carA.
L-Selenocysteine <=> L-Alanine + Hydrogen selenide. L-Selenocysteine + Reduced acceptor <=> Hydrogen selenide + L-Alanine + Acceptor (R03599, EC 4.4.1.16). Catalysed by cysteine desulfurase / selenocysteine lyase: egtE (Maq22A_c16320).
Aminoacetone <=> Methylglyoxal. Aminoacetone + H2O + Oxygen <=> Methylglyoxal + Ammonia + Hydrogen peroxide (R02529, EC 1.4.3.4). Catalysed by monoamine oxidase: Maq22A_c24740.
Phylloquinone <=> Phylloquinol. Phylloquinone + NADH + H+ <=> Phylloquinol + NAD+ (R03816, EC 1.6.5.2). Catalysed by NAD(P)H dehydrogenase (quinone): mdaB; NAD(P)H dehydrogenase (quinone): wrbA.
Glutaminyl-tRNA <=> L-Glutamyl-tRNA(Gln). Glutaminyl-tRNA + L-Glutamate + Orthophosphate + ADP <=> L-Glutamyl-tRNA(Gln) + L-Glutamine + ATP + H2O (R03905, EC 6.3.5.7). Catalysed by aspartyl-tRNA(Asn)/glutamyl-tRNA(Gln) amidotransferase subunit A: gatA (Maq22A_1p34070), gatA (Maq22A_c02125), gatA (Maq22A_c04225), gatA (Maq22A_c06970), gatA (Maq22A_c08775), gatA (Maq22A_c22960); aspartyl-tRNA(Asn)/glutamyl-tRNA(Gln) amidotransferase subunit B: gatB (Maq22A_c22950); aspartyl-tRNA(Asn)/glutamyl-tRNA(Gln) amidotransferase subunit C: gatC (Maq22A_c22965).
2',3'-Cyclic CMP <=> 3'-CMP. 2',3'-Cyclic CMP + H2O <=> 3'-CMP (R03929, EC 3.1.4.16). Catalysed by 2',3'-cyclic-nucleotide 2'-phosphodiesterase: Maq22A_c10035.
3'-CMP <=> Cytidine. 3'-CMP + H2O <=> Cytidine + Orthophosphate (R02370, EC 3.1.3.6). Catalysed by 5'/3'-nucleotidase: surE.
3-Hydroxyisovaleryl-CoA <=> 3-Methylcrotonyl-CoA. 3-Hydroxyisovaleryl-CoA <=> 3-Methylcrotonyl-CoA + H2O (R04137, EC 4.2.1.17). Catalysed by enoyl-CoA hydratase: caiD; 3-hydroxyacyl-CoA dehydrogenase / enoyl-CoA hydratase / 3-hydroxybutyryl-CoA epimerase: fadB.
(2S,3S)-3-Hydroxy-2-methylbutanoyl-CoA <=> 2-Methylacetoacetyl-CoA. (2S,3S)-3-Hydroxy-2-methylbutanoyl-CoA + NAD+ <=> 2-Methylacetoacetyl-CoA + NADH + H+ (R04203, EC 1.1.1.35). Catalysed by 3-hydroxyacyl-CoA dehydrogenase / enoyl-CoA hydratase / 3-hydroxybutyryl-CoA epimerase: fadB.
(2S,3S)-3-Hydroxy-2-methylbutanoyl-CoA <=> 2-Methylbut-2-enoyl-CoA. (2S,3S)-3-Hydroxy-2-methylbutanoyl-CoA <=> 2-Methylbut-2-enoyl-CoA + H2O (R04204, EC 4.2.1.17). Catalysed by enoyl-CoA hydratase: caiD; 3-hydroxyacyl-CoA dehydrogenase / enoyl-CoA hydratase / 3-hydroxybutyryl-CoA epimerase: fadB.
2-Methylbut-2-enoyl-CoA <=> (S)-2-Methylbutanoyl-CoA. (S)-2-Methylbutanoyl-CoA + Acceptor <=> 2-Methylbut-2-enoyl-CoA + Reduced acceptor (R03172, EC 1.3.8.1, 1.3.8.7). Catalysed by butyryl-CoA dehydrogenase: caiA; acyl-CoA dehydrogenase: caiA, Maq22A_2p40320.
4-Carboxy-4-hydroxy-2-oxoadipate <=> (1E)-4-Oxobut-1-ene-1,2,4-tricarboxylate. 4-Carboxy-4-hydroxy-2-oxoadipate <=> (1E)-4-Oxobut-1-ene-1,2,4-tricarboxylate + H2O (R04478, EC 4.2.1.83). Catalysed by 4-oxalmesaconate hydratase: Maq22A_c23290.
3-(3-Hydroxyphenyl)propanoic acid <=> 3-(2,3-Dihydroxyphenyl)propanoate. 3-(3-Hydroxyphenyl)propanoic acid + Oxygen + NADH + H+ <=> 3-(2,3-Dihydroxyphenyl)propanoate + H2O + NAD+ (R06786, EC 1.14.13.127). Catalysed by 3-(3-hydroxy-phenyl)propionate hydroxylase: ubiH.
Phenylpropanoate <=> cis-3-(Carboxy-ethyl)-3,5-cyclo-hexadiene-1,2-diol. Phenylpropanoate + Oxygen + NADH + H+ <=> cis-3-(Carboxy-ethyl)-3,5-cyclo-hexadiene-1,2-diol + NAD+ (R06782, EC 1.14.12.19). Catalysed by 3-phenylpropionate/trans-cinnamate dioxygenase ferredoxin reductase component: hcaD.
5-Hydroxyindoleacetaldehyde <=> 5-Hydroxyindoleacetate. 5-Hydroxyindoleacetaldehyde + NAD+ + H2O <=> 5-Hydroxyindoleacetate + H+ + NADH (R04903, EC 1.2.1.3). Catalysed by aldehyde dehydrogenase (NAD+): putA.
5-Hydroxykynurenamine <=> 4,6-Dihydroxyquinoline. 5-Hydroxykynurenamine + H2O + Oxygen <=> 4,6-Dihydroxyquinoline + Ammonia + Hydrogen peroxide + H2O (R04908, EC 1.4.3.4). Catalysed by monoamine oxidase: Maq22A_c24740.
5-Hydroxykynurenamine <=> 5-Hydroxykynurenine. 5-Hydroxykynurenamine + CO2 <=> 5-Hydroxykynurenine (R04909, EC 4.1.1.28). Catalysed by aromatic-L-amino-acid/L-tryptophan decarboxylase: gadB.
L-Selenocysteine <=> L-Selenocystathionine. O-Phosphorylhomoserine + L-Selenocysteine <=> L-Selenocystathionine + Orthophosphate (R04944, EC 2.5.1.48). Catalysed by cystathionine gamma-synthase: metC.
L-Selenocystathionine <=> Selenohomocysteine. L-Selenocystathionine + H2O <=> Selenohomocysteine + Ammonia + Pyruvate (R04941, EC 4.4.1.13). Catalysed by cysteine-S-conjugate beta-lyase: metC.
Selenohomocysteine <=> L-Selenomethionine. Selenohomocysteine + 5-Methyltetrahydropteroyltri-L-glutamate <=> L-Selenomethionine + Tetrahydropteroyltri-L-glutamate (R09365, EC 2.1.1.13). Catalysed by 5-methyltetrahydrofolate--homocysteine methyltransferase: metH.
L-Selenomethionine <=> Methaneselenol. L-Selenomethionine + H2O <=> Methaneselenol + Ammonia + 2-Oxobutanoate (R04770, EC 4.4.1.11). Catalysed by methionine-gamma-lyase: metC.
L-Selenomethionine <=> Selenomethionyl-tRNA(Met). ATP + L-Selenomethionine + tRNA(Met) <=> AMP + Diphosphate + Selenomethionyl-tRNA(Met) (R04773, EC 6.1.1.10). Catalysed by methionyl-tRNA synthetase: metG (Maq22A_c17165).
L-Selenocysteine <=> L-Selenocystathionine. O-Succinyl-L-homoserine + L-Selenocysteine <=> L-Selenocystathionine + Succinate (R04946, EC 2.5.1.48). Catalysed by cystathionine gamma-synthase: metC.
2',3'-Cyclic GMP <=> Guanosine 3'-phosphate. 2',3'-Cyclic GMP + H2O <=> Guanosine 3'-phosphate (R05135, EC 3.1.4.16). Catalysed by 2',3'-cyclic-nucleotide 2'-phosphodiesterase: Maq22A_c10035.
Guanosine 3'-phosphate <=> Guanosine. Guanosine 3'-phosphate + H2O <=> Guanosine + Orthophosphate (R02148, EC 3.1.3.6). Catalysed by 5'/3'-nucleotidase: surE.
Ethanol <=> Acetaldehyde. Ethanol + 2 Ferricytochrome c <=> 2 Ferrocytochrome c + Acetaldehyde + 2 H+ (R05198, EC 1.1.2.8). Catalysed by alcohol dehydrogenase (cytochrome c): gcd (Maq22A_1p30675), gcd (Maq22A_1p32165), gcd (Maq22A_c07235).
trans-3-Chloroacrylic acid <=> trans-3-Chloroallyl aldehyde. trans-3-Chloroallyl aldehyde + H2O <=> trans-3-Chloroacrylic acid + 2 H+ (R05237, EC 1.2.1.3). Catalysed by aldehyde dehydrogenase (NAD+): putA.
trans-3-Chloroallyl aldehyde <=> trans-3-Chloro-2-propene-1-ol. trans-3-Chloro-2-propene-1-ol + NAD+ <=> trans-3-Chloroallyl aldehyde + NADH + H+ (R05233, EC 1.1.1.1). Catalysed by S-(hydroxymethyl)glutathione dehydrogenase / alcohol dehydrogenase: adhC; alcohol dehydrogenase, propanol-preferring: adhP.
cis-3-Chloroacrylic acid <=> cis-3-Chloroallyl aldehyde. cis-3-Chloroallyl aldehyde + H2O <=> cis-3-Chloroacrylic acid + 2 H+ (R05238, EC 1.2.1.3). Catalysed by aldehyde dehydrogenase (NAD+): putA.
cis-3-Chloroallyl aldehyde <=> cis-3-Chloro-2-propene-1-ol. cis-3-Chloro-2-propene-1-ol + NAD+ <=> cis-3-Chloroallyl aldehyde + NADH + H+ (R05234, EC 1.1.1.1). Catalysed by S-(hydroxymethyl)glutathione dehydrogenase / alcohol dehydrogenase: adhC; alcohol dehydrogenase, propanol-preferring: adhP.
Chloroacetic acid <=> Chloroacetaldehyde. Chloroacetaldehyde + NAD+ + H2O <=> Chloroacetic acid + NADH + H+ (R05286, EC 1.2.1.3). Catalysed by aldehyde dehydrogenase (NAD+): putA.
Chloroacetaldehyde <=> 2-Chloroethanol. 2-Chloroethanol + 2 Ferricytochrome c <=> Chloroacetaldehyde + 2 Ferrocytochrome c + 2 H+ (R05285, EC 1.1.2.8). Catalysed by alcohol dehydrogenase (cytochrome c): gcd.
Chloroacetaldehyde <=> 2-Chloroethanol. 2-Chloroethanol + 2 Ferricytochrome cL <=> Chloroacetaldehyde + 2 Ferrocytochrome cL + 2 H+ (R09128, EC 1.1.2.7). Catalysed by methanol dehydrogenase (cytochrome c) subunit 1: mxaF; methanol dehydrogenase (cytochrome c) subunit 2: mxaI.
Chloroacetic acid <=> Glycolate. Chloroacetic acid + H2O <=> Glycolate + Hydrochloric acid (R05287, EC 3.8.1.2, 3.8.1.3). Catalysed by 2-haloacid dehalogenase: Maq22A_c02275, Maq22A_c04585, Maq22A_c16255; haloacetate dehalogenase: mhpC (Maq22A_c19895).
cis-2-Chloro-4-carboxymethylenebut-2-en-1,4-olide <=> 2-Chloromaleylacetate. cis-2-Chloro-4-carboxymethylenebut-2-en-1,4-olide + H2O <=> 2-Chloromaleylacetate (R05511, EC 3.1.1.45). Catalysed by carboxymethylenebutenolidase: Maq22A_c16080.
4-Chlorocatechol <=> 5-Chloro-2-hydroxymuconic semialdehyde. 4-Chlorocatechol + Oxygen <=> 5-Chloro-2-hydroxymuconic semialdehyde (R05406, EC 1.13.11.2). Catalysed by catechol 2,3-dioxygenase: Maq22A_c27670.
Cyanuric acid <=> 1-Carboxybiuret. Cyanuric acid + H2O <=> 1-Carboxybiuret (R12332, EC 3.5.2.15). Catalysed by cyanuric acid amidohydrolase: Maq22A_c23955.
1-Carboxybiuret <=> Urea-1,3-dicarboxylate. 1-Carboxybiuret + H2O <=> Urea-1,3-dicarboxylate + Ammonia (R12333, EC 3.5.1.131). Catalysed by 1-carboxybiuret hydrolase: gatA (Maq22A_1p30080).
Biuret <=> Urea-1-carboxylate. Biuret + H2O <=> Urea-1-carboxylate + Ammonia (R05563, EC 3.5.1.84). Catalysed by biuret amidohydrolase: pncA (Maq22A_c21355).
D-Galactarate <=> 5-Dehydro-4-deoxy-D-glucarate. D-Galactarate <=> 5-Dehydro-4-deoxy-D-glucarate + H2O (R05608, EC 4.2.1.42). Catalysed by galactarate dehydratase: uxaA (Maq22A_c21660).
Cobalt-precorrin 3 <=> Cobalt-precorrin 4. Cobalt-precorrin 3 + S-Adenosyl-L-methionine <=> Cobalt-precorrin 4 + S-Adenosyl-L-homocysteine (R05809, EC 2.1.1.131). Catalysed by precorrin-3B C17-methyltransferase / cobalt-factor III methyltransferase: cobJ.
L-Allothreonine <=> Glycine. L-Allothreonine <=> Glycine + Acetaldehyde (R06171, EC 4.1.2.48). Catalysed by threonine aldolase: gly1.
(R,R)-Tartaric acid <=> 2-Hydroxy-3-oxosuccinate. (R,R)-Tartaric acid + NAD+ <=> 2-Hydroxy-3-oxosuccinate + NADH + H+ (R06180, EC 1.1.1.93). Catalysed by tartrate dehydrogenase/decarboxylase / D-malate dehydrogenase: leuB.
4-Fluorocatechol <=> 3-Fluoro-cis,cis-muconate. 4-Fluorocatechol + Oxygen <=> 3-Fluoro-cis,cis-muconate (R08115, EC 1.13.11.1). Catalysed by catechol 1,2-dioxygenase: pcaH.
4-Fluoromuconolactone <=> 2-Maleylacetate. 4-Fluoromuconolactone + H2O <=> 2-Maleylacetate + Hydrofluoric acid (R08121, EC 3.1.1.45). Catalysed by carboxymethylenebutenolidase: Maq22A_c16080.
Chlorophyll b <=> Chlorophyllide b. Chlorophyllide b + Phytyl diphosphate <=> Chlorophyll b + Diphosphate (R09067, EC 2.5.1.62). Catalysed by chlorophyll/bacteriochlorophyll a synthase: ubiA.
Ethanol <=> Acetaldehyde. Ethanol + 2 Ferricytochrome cL <=> Acetaldehyde + 2 Ferrocytochrome cL + 2 H+ (R09127, EC 1.1.2.7). Catalysed by methanol dehydrogenase (cytochrome c) subunit 1: mxaF; methanol dehydrogenase (cytochrome c) subunit 2: mxaI.
Furfural <=> 2-Furoate. Furfural + H2O + Oxygen <=> 2-Furoate + Hydrogen peroxide (R10212). Catalysed by 5-(hydroxymethyl)furfural/furfural oxidase: betA (Maq22A_2p41610), betA (Maq22A_c13940).
2-Furoate <=> 2-Furoyl-CoA. ATP + 2-Furoate + CoA <=> AMP + Diphosphate + 2-Furoyl-CoA (R02986, EC 6.2.1.31). Catalysed by 2-furoate---CoA ligase: caiC (Maq22A_c13980).
2-Furoyl-CoA <=> S-(5-Hydroxy-2-furoyl)-CoA. 2-Furoyl-CoA + Acceptor + H2O <=> S-(5-Hydroxy-2-furoyl)-CoA + Reduced acceptor (R02987, EC 1.3.99.8). Catalysed by 2-furoyl-CoA dehydrogenase large subunit: coxL (Maq22A_c13995); 2-furoyl-CoA dehydrogenase FAD binding subunit: coxM (Maq22A_c13990); 2-furoyl-CoA dehydrogenase 2Fe-2S iron sulfur subunit: coxS (Maq22A_c13985).
2-Oxoglutaryl-CoA <=> 2-Oxoglutarate. 2-Oxoglutaryl-CoA + H2O <=> 2-Oxoglutarate + CoA (R10210). Catalysed by 2-oxoglutaroyl-CoA hydrolase: caiD (Maq22A_c13975).
2-Dehydro-3-deoxy-L-fuconate <=> 2,4-Diketo-3-deoxy-L-fuconate. 2-Dehydro-3-deoxy-L-fuconate + NAD+ <=> 2,4-Diketo-3-deoxy-L-fuconate + NADH + H+ (R10690, EC 1.1.1.434). Catalysed by 2-dehydro-3-deoxy-L-fuconate 4-dehydrogenase: fabG (Maq22A_1p30595).
(S)-2-Aminobutanoate <=> 2-Oxobutanoate. (S)-2-Aminobutanoate + 2-Oxoglutarate <=> 2-Oxobutanoate + L-Glutamate (R10991, EC 2.6.1.42). Catalysed by branched-chain amino acid aminotransferase: ilvE.
(S)-2-Aminobutanoate <=> gamma-L-Glutamyl-L-2-aminobutyrate. ATP + L-Glutamate + (S)-2-Aminobutanoate <=> ADP + Orthophosphate + gamma-L-Glutamyl-L-2-aminobutyrate (R10993, EC 6.3.2.2). Catalysed by glutamate---cysteine ligase: egtA.
gamma-L-Glutamyl-L-2-aminobutyrate <=> Ophthalmate. ATP + gamma-L-Glutamyl-L-2-aminobutyrate + Glycine <=> ADP + Orthophosphate + Ophthalmate (R10994, EC 6.3.2.3). Catalysed by glutathione synthase: rimK.
Oxamate <=> Oxalate. Oxamate + H2O <=> Oxalate + Ammonia (R11617, EC 3.5.1.126). Catalysed by oxamate amidohydrolase: ggt (Maq22A_1p37245).
H. pylori KDO2-lipid IVA <=> Stearoyl-KDO2-lipid IVA. Octadecanoyl-[acyl-carrier protein] + H. pylori KDO2-lipid IVA <=> Stearoyl-KDO2-lipid IVA + Acyl-carrier protein (R12193, EC 2.3.1.-). Catalysed by Kdo2-lipid IVA lauroyltransferase/acyltransferase: htrB.
Acyl-[acyl-carrier protein] <=> Acyl phosphate. Acyl-[acyl-carrier protein] + Orthophosphate <=> Acyl phosphate + Acyl-carrier protein (R12240, EC 2.3.1.274). Catalysed by phosphate acyltransferase: plsX (Maq22A_c09085).
Triuret <=> 1-Carboxybiuret. Triuret + H2O <=> 1-Carboxybiuret + Ammonia (R13636, EC 3.5.2.-). Catalysed by triuret hydrolase: pncA (Maq22A_c21315).
Acyl-[acyl-carrier protein] + Malonyl-[acyl-carrier protein] <=> 3-Oxoacyl-[acyl-carrier protein] + CO2 + Acyl-carrier protein (R02768, EC 2.3.1.179, 2.3.1.41). Catalysed by 3-oxoacyl-[acyl-carrier-protein] synthase I: fabB; 3-oxoacyl-[acyl-carrier-protein] synthase II: fabB.

Other genes on the map
ccoN (Maq22A_1p31455): cytochrome [K00404; EC 7.1.1.9]
ccoN (Maq22A_1p35110): cytochrome [K00404; EC 7.1.1.9]
ccoO (Maq22A_1p31460): peptidase S41 [K00405]
ccoO (Maq22A_1p35105): peptidase S41 [K00405]
cccA (Maq22A_1p31470): cytochrome Cbb3 [K00406]
cccA (Maq22A_1p35095): cytochrome Cbb3 [K00406]
qcrA (Maq22A_1p33330): ubiquinol-cytochrome [K00411; EC 7.1.1.8]
qcrB (Maq22A_1p33335): cytochrome [K00412]
cyt1 (Maq22A_1p33340): cytochrome [K00413]
Maq22A_c07735: polyketide cyclase [K01822; EC 5.3.3.1]
atpB (Maq22A_1p30825): ATP synthase F0F1 subunit [K02108]
atpE (Maq22A_1p30820): ATP F0F1 synthase subunit [K02110]
atpA (Maq22A_c11710): ATP F0F1 synthase subunit alpha [K02111; EC 7.1.2.2, 7.2.2.1]
atpD (Maq22A_c11700): ATP synthase F0F1 subunit beta [K02112; EC 7.1.2.2, 7.2.2.1]
atpH (Maq22A_c11715): ATP synthase subunit delta [K02113]
atpC (Maq22A_c11695): ATP synthase F0F1 subunit epsilon [K02114]
atpG (Maq22A_c11705): ATP synthase F0F1 subunit gamma [K02115]
cox11 (Maq22A_1p32755): cytochrome [K02258]
cyoA (Maq22A_1p32775): cytochrome B561 [K02275; EC 7.1.1.9]
cyoA (Maq22A_c08340): cytochrome B561 [K02275; EC 7.1.1.9]
cyoC (Maq22A_1p32750): cytochrome B562 [K02276; EC 7.1.1.9]
cyoC (Maq22A_c08350): cytochrome oxidase subunit III [K02276; EC 7.1.1.9]
Maq22A_c08355: oxidase [K02277; EC 7.1.1.9]
cyoC (Maq22A_c08980): cytochrome o ubiquinol oxidase subunit III [K02299]
cyoD (Maq22A_c08975): cytochrome O ubiquinol oxidase [K02300]
fucU (Maq22A_1p32965): fucose-binding protein [K02431; EC 5.1.3.29]
fucU (Maq22A_c15775): ribose ABC transporter [K02431; EC 5.1.3.29]
ftsI (Maq22A_c02205): penicillin-binding protein [K03587; EC 3.4.16.4]
mrcB (Maq22A_c10845): peptidoglycan transglycosylase [K03814; EC 2.4.99.28]
hcaE (Maq22A_c10720): Rieske (2Fe-2S) domain protein [K03862; EC 1.14.13.82]
hmp (Maq22A_c10715): diguanylate cyclase [K03863]
ndh (Maq22A_1p31735): NADH dehydrogenase, FAD-containing subunit [K03885; EC 1.6.5.9]
mrcA (Maq22A_1p32735): glycosyl transferase family 51 [K05366; EC 2.4.99.28, 3.4.16.4]
mrcB (Maq22A_c04345): penicillin-binding protein [K05366; EC 2.4.99.28, 3.4.16.4]
mrcB (Maq22A_c10750): penicillin-binding protein [K05366; EC 2.4.99.28, 3.4.16.4]
mrcA (Maq22A_c14945): penicillin-binding protein [K05366; EC 2.4.99.28, 3.4.16.4]
mrcB (Maq22A_c20985): penicillin-binding protein [K05366; EC 2.4.99.28, 3.4.16.4]
pbpC (Maq22A_c12295): penicillin-binding protein [K05367; EC 2.4.99.28]
dacC (Maq22A_1p31875): D-Ala-D-Ala carboxypeptidase [K07258; EC 3.4.16.4]
dacC (Maq22A_c17650): D-alanyl-D-alanine carboxypeptidase [K07258; EC 3.4.16.4]
Maq22A_1p38010: cystathionine beta-lyase [K08738]
Maq22A_c07890: WD40 repeat [K08738]
Maq22A_c06955: phytoene desaturase [K10210; EC 1.14.99.44]
mxaJ (Maq22A_1p33170): methanol oxidation protein MaxJ [K16254]
mxaJ (Maq22A_c05225): mxaJ protein [K16254]
mxaG (Maq22A_1p33175): periplasmic cytochrome c class I [K16255]
mxaA (Maq22A_1p33195): MxaA protein [K16256]
mxaC (Maq22A_1p33205): von Willebrand factor type [K16257]
mxaL (Maq22A_1p33210): von Willebrand factor type [K16259]
mxaD (Maq22A_1p33215): MxaD gene product [K16260]
Maq22A_c24460: phosphorylcholine phosphatase [K21830; EC 3.1.3.75]
Maq22A_c00115: ceramide glucosyltransferase [K29114; EC 2.4.1.-]
lldD (Maq22A_c10685): L-lactate dehydrogenase (FMN-dependent) and related alpha-hydroxy acid dehydrogenases [K29125; EC 1.1.5.15]

Modules complete in this genome
Valine/isoleucine biosynthesis, pyruvate => valine / 2-oxobutanoate => isoleucine (M00019)
Serine biosynthesis, glycerate-3P => serine (M00020)
Cysteine biosynthesis, serine => cysteine (M00021)
Shikimate pathway, phosphoenolpyruvate + erythrose-4P => chorismate (M00022)
Tryptophan biosynthesis, chorismate => tryptophan (M00023)
Histidine biosynthesis, PRPP => histidine (M00026)
Ornithine biosynthesis, glutamate => ornithine (M00028)
Formaldehyde assimilation, serine pathway (M00346)
De novo purine biosynthesis, PRPP + glutamine => IMP (M00048)
Adenine ribonucleotide biosynthesis, IMP => ADP,ATP (M00049)
Guanine ribonucleotide biosynthesis, IMP => GDP,GTP (M00050)
Pyrimidine ribonucleotide biosynthesis, UMP => UDP/UTP,CDP/CTP (M00052)
Cytochrome c oxidase, cbb3-type (M00156)
Polyamine biosynthesis, arginine => ornithine => putrescine (M00134)
beta-Oxidation, acyl-CoA synthesis (M00086)
GABA biosynthesis, eukaryotes, putrescine => GABA (M00135)
C1-unit interconversion, prokaryotes (M00140)
Histidine degradation, histidine => N-formiminoglutamate => glutamate (M00045)
NADH:quinone oxidoreductase, prokaryotes (M00144)
Succinate dehydrogenase, prokaryotes (M00149)
Citrate cycle, first carbon oxidation, oxaloacetate => 2-oxoglutarate (M00010)
Citrate cycle, second carbon oxidation, 2-oxoglutarate => oxaloacetate (M00011)
Glycolysis, core module involving three-carbon compounds (M00002)
Gluconeogenesis, oxaloacetate => fructose-6P (M00003)
Pentose phosphate pathway (Pentose phosphate cycle) (M00004)
PRPP biosynthesis, ribose-5P => PRPP (M00005)
Pentose phosphate pathway, oxidative phase, glucose-6P => ribulose-5P (M00006)
NAD biosynthesis, aspartate => quinolinate => NAD (M00115)
Glutathione biosynthesis, glutamate => glutathione (M00118)
Pentose phosphate pathway, non-oxidative phase, fructose-6P => ribose-5P (M00007)
Citrate cycle (TCA cycle, Krebs cycle) (M00009)
Lysine biosynthesis, succinyl-DAP pathway, aspartate => lysine (M00016)
Methionine biosynthesis, aspartate => homoserine => methionine (M00017)
Threonine biosynthesis, aspartate => homoserine => threonine (M00018)
Coenzyme A biosynthesis, pantothenate => CoA (M00120)
Cobalamin biosynthesis, cobyrinate a,c-diamide => cobalamin (M00122)
Lycopene biosynthesis, geranylgeranyl-PP => lycopene (M00097)
Propanoyl-CoA metabolism, propanoyl-CoA => succinyl-CoA (M00741)
Assimilatory sulfate reduction, sulfate => H2S (M00176)
Cytochrome bc1 complex respiratory unit (M00151)
Cytochrome c oxidase, prokaryotes (M00155)
UDP-Glc biosynthesis, Glc => UDP-Glc (M00549)
Betaine biosynthesis, choline => betaine (M00555)
Glycine cleavage system (M00621)
Cytochrome o ubiquinol oxidase (M00417)
Assimilatory nitrate reduction, nitrate => ammonia (M00531)
Isoleucine biosynthesis, threonine => 2-oxobutanoate => isoleucine (M00570)
F-type ATPase, prokaryotes and chloroplasts (M00157)
Leucine biosynthesis, 2-oxoisovalerate => 2-oxoisocaproate (M00432)
Fatty acid biosynthesis, initiation (M00082)
Fatty acid biosynthesis, elongation (M00083)
CAM (Crassulacean acid metabolism), dark (M00168)
Pyruvate oxidation, pyruvate => acetyl-CoA (M00307)
beta-Oxidation (M00087)
Phosphatidylcholine (PC) biosynthesis, PE => PC (M00091)
Phosphatidylethanolamine (PE) biosynthesis, PA => PS => PE (M00093)
CAM (Crassulacean acid metabolism), light (M00169)
Arginine biosynthesis, ornithine => arginine (M00844)
dTDP-L-Rha biosynthesis, Glc-1P => dTDP-L-Rha (M00793)
Lipoic acid biosynthesis, plants and bacteria, octanoyl-ACP => dihydrolipoyl-E2/H (M00881)
Molybdenum cofactor biosynthesis, GTP => molybdenum cofactor (M00880)
Betaine degradation, bacteria, betaine => pyruvate (M00975)
Proline degradation, proline => glutamate (M00970)
Guanine ribonucleotide degradation, GMP => Urate (M00959)
UDP-GlcNAc biosynthesis, prokaryotes, Fru-6P => UDP-GlcNAc (M00909)
Adenine ribonucleotide degradation, AMP => Urate (M00958)
UDP-MurNAc biosynthesis, Fru-6P => UDP-MurNAc (M00995)
GDP-L-Fuc biosynthesis, GDP-Man => GDP-L-Fuc (M01016)
PreQ1 biosynthesis, GTP => 7-Aminomethyl-7-deazaguanine (M00988)
Spirilloxanthin biosynthesis, bacteria, lycopene => spirilloxanthin (M01039)
UDP-GlcA/GalA biosynthesis, UDP-Glc => UDP-GlcA => UDP-GalA (M00999)
Sulfide oxidation, sulfide => sulfur (M00985)
GDP-Man biosynthesis, Fru-6P => GDP-Man (M01000)

Related pathways
Glycolysis / Gluconeogenesis; Citrate cycle (TCA cycle); Pentose phosphate pathway; Pentose and glucuronate interconversions; Fructose and mannose metabolism; Galactose metabolism; Ascorbate and aldarate metabolism; Fatty acid biosynthesis; Fatty acid degradation; Mycolic acid biosynthesis; Ubiquinone and other terpenoid-quinone biosynthesis; Oxidative phosphorylation; Arginine biosynthesis; Purine metabolism; Pyrimidine metabolism; Alanine, aspartate and glutamate metabolism; Glycine, serine and threonine metabolism; Monobactam biosynthesis; Cysteine and methionine metabolism; Valine, leucine and isoleucine degradation; Valine, leucine and isoleucine biosynthesis; Lysine biosynthesis; Lysine degradation; Arginine and proline metabolism; Histidine metabolism; Tyrosine metabolism; Phenylalanine metabolism; Chlorocyclohexane and chlorobenzene degradation; Benzoate degradation; Fluorobenzoate degradation; Furfural degradation; Tryptophan metabolism; Phenylalanine, tyrosine and tryptophan biosynthesis; Novobiocin biosynthesis; Phenazine biosynthesis; beta-Alanine metabolism; Taurine and hypotaurine metabolism; Phosphonate and phosphinate metabolism; Selenocompound metabolism; Cyanoamino acid metabolism; D-Amino acid metabolism; Glutathione metabolism; Starch and sucrose metabolism; Amino sugar and nucleotide sugar metabolism; Streptomycin biosynthesis; Polyketide sugar unit biosynthesis; Acarbose and validamycin biosynthesis; Lipopolysaccharide biosynthesis; Biosynthesis of various nucleotide sugars; Exopolysaccharide biosynthesis; Peptidoglycan biosynthesis; Teichoic acid biosynthesis; Glycerolipid metabolism; Inositol phosphate metabolism; Glycerophospholipid metabolism; alpha-Linolenic acid metabolism; Pyruvate metabolism; Dioxin degradation; Xylene degradation; Toluene degradation; Chloroalkane and chloroalkene degradation; Naphthalene degradation; Aminobenzoate degradation; Glyoxylate and dicarboxylate metabolism; Nitrotoluene degradation; Propanoate metabolism; Styrene degradation; Butanoate metabolism; C5-Branched dibasic acid metabolism; One carbon pool by folate; Methane metabolism; Carbon fixation by Calvin cycle; Other carbon fixation pathways; Thiamine metabolism; Riboflavin metabolism; Vitamin B6 metabolism; Nicotinate and nicotinamide metabolism; Pantothenate and CoA biosynthesis; Biotin metabolism; Lipoic acid metabolism; Folate biosynthesis; Atrazine degradation; Porphyrin metabolism; Terpenoid backbone biosynthesis; Carotenoid biosynthesis; Pinene, camphor and geraniol degradation; Sesquiterpenoid and triterpenoid biosynthesis; Nitrogen metabolism; Sulfur metabolism; Caprolactam degradation; Steroid degradation; Biosynthesis of various other secondary metabolites; Biosynthesis of various antibiotics; Biosynthesis of various plant secondary metabolites; Biosynthesis of unsaturated fatty acids
